Terpenoid backbone biosynthesis in Chloroherpeton thalassium (strain ATCC 35110 / GB-78)
Subsystem of Path2Models BMID000000141337, a genome-scale metabolic model of Chloroherpeton thalassium (strain ATCC 35110 / GB-78). It holds 18 reactions and 24 genes.
The model assigns no subsystems; reactions are grouped by the KEGG pathway of their KEGG reaction, so a group may be only a fragment of its pathway. Arrows are two-way because the pipeline did not curate directions.

- H(+) + pyruvate + D-glyceraldehyde 3-phosphate ⇌ CO(2) + 1-deoxy-D-xylulose 5-phosphate(2-) in the intracellular. 1-Deoxy-D-xylulose-5-phosphate pyruvate-lyase (carboxylating) (EC 2.2.1.7), encoded by Ctha_0174 or MetaCyc_GHTO_174_MONOMER. KEGG R05636.
- H(+) + NADPH + 1-deoxy-D-xylulose 5-phosphate(2-) ⇌ 2-C-methyl-D-erythritol 4-phosphate(2-) + NADP(+) in the intracellular. 1-Deoxy-D-xylulose-5-phosphate isomeroreductase (EC 1.1.1.267), encoded by Ctha_1044 or MetaCyc_GHTO_1058_MONOMER. KEGG R05688.
- H(+) + diphosphate(3-) + 4-CDP-2-C-methyl-D-erythritol(2-) ⇌ H(+) + 2-C-methyl-D-erythritol 4-phosphate(2-) + CTP(3-) in the intracellular. CTP: 2-C-Methyl-D-erythritol 4-phosphate cytidylyltransferase (EC 2.7.7.60), encoded by Ctha_2474 or MetaCyc_GHTO_2522_MONOMER. KEGG R05633.
- Dimethylallyl diphosphate + H2O + NADP(+) ⇌ H(+) + NADPH + 1-hydroxy-2-methyl-2-(E)-butenyl 4-diphosphate in the intracellular. dimethyallyl diphosphate:NADP+ oxidoreductase (EC 1.17.1.2), encoded by Ctha_0114 or MetaCyc_GHTO_114_MONOMER. KEGG R07219.
- H(+) + 2-C-methyl-D-erythritol 2,4-cyclic diphosphate(2-) + 2 reduced ferredoxin ⇌ 2 oxidized ferredoxin + H2O + 1-hydroxy-2-methyl-2-(E)-butenyl 4-diphosphate in the intracellular. (E)-4-hydroxy-3-methylbut-2-en-1-yl-diphosphate:oxidized ferredoxin oxidoreductase (hydrating) (EC 1.17.7.1), encoded by Ctha_1524 or MetaCyc_GHTO_1556_MONOMER. KEGG R08689.
- Dimethylallyl diphosphate + H2O + NAD(+) ⇌ H(+) + NADH(2-) + 1-hydroxy-2-methyl-2-(E)-butenyl 4-diphosphate in the intracellular. R08210 (EC 1.17.1.2), encoded by Ctha_0114. KEGG R08210.
- H2O + NADP(+) + Isopentenyl diphosphate ⇌ H(+) + NADPH + 1-hydroxy-2-methyl-2-(E)-butenyl 4-diphosphate in the intracellular. isopentenyl-diphosphate:NAD(P)+ oxidoreductase (EC 1.17.1.2), encoded by Ctha_0114 or MetaCyc_GHTO_114_MONOMER. KEGG R05884.
- H2O + NAD(+) + Isopentenyl diphosphate ⇌ H(+) + NADH(2-) + 1-hydroxy-2-methyl-2-(E)-butenyl 4-diphosphate in the intracellular. isopentenyl-diphosphate:NAD+ oxidoreductase (EC 1.17.1.2), encoded by Ctha_0114. KEGG R08209.
- H(+) + Geranylgeranyl diphosphate + 3 NADPH ⇌ 3 NADP(+) + Phytyl diphosphate in the intracellular. geranylgeranyl reductase (EC 1.3.1.83), encoded by Ctha_1271 or MetaCyc_GHTO_821_MONOMER or MetaCyc_GHTO_1296_MONOMER. KEGG R02063.
- H(+) + 4-CDP-2-C-methyl-D-erythritol 2-phosphate + ADP ⇌ 4-CDP-2-C-methyl-D-erythritol(2-) + ATP in the intracellular. ATP:4-(Cytidine 5'-diphospho)-2-C-methyl-D-erythritol 2-phosphotransferase (EC 2.7.1.148), encoded by Ctha_0721 or MetaCyc_GHTO_725_MONOMER. KEGG R05634.
- 4-CDP-2-C-methyl-D-erythritol 2-phosphate ⇌ 2-C-methyl-D-erythritol 2,4-cyclic diphosphate(2-) + CMP in the intracellular. 2-Phospho-4-(cytidine 5'-diphospho)-2-C-methyl-D-erythritol CMP-lyase (cyclizing) (EC 4.6.1.12), encoded by Ctha_0565 or MetaCyc_GHTO_568_MONOMER. KEGG R05637.
- Dimethylallyl diphosphate ⇌ Isopentenyl diphosphate in the intracellular. Isopentenyl-diphosphate delta3-delta2-isomerase (EC 5.3.3.2), encoded by Ctha_0403 or MetaCyc_GHTO_405_MONOMER. KEGG R01123.
- Dimethylallyl diphosphate + Isopentenyl diphosphate ⇌ Geranyl diphosphate + diphosphate(3-) in the intracellular. GPPSYN-RXN (EC 2.5.1.1, 2.5.1.10, 2.5.1.29), encoded by Ctha_0404. KEGG R01658.
- Geranyl diphosphate + Isopentenyl diphosphate ⇌ diphosphate(3-) + Farnesyl diphosphate in the intracellular. Geranyl-diphosphate:isopentenyl-diphosphate geranyltrans-transferase (EC 2.5.1.1, 2.5.1.10, 2.5.1.29), encoded by Ctha_0404. KEGG R02003.
- Farnesyl diphosphate + 8 Isopentenyl diphosphate ⇌ 8 diphosphate(3-) + Undecaprenyl diphosphate in the intracellular. (2E,6E)-farnesyl-diphosphate:isopentenyl-diphosphate cistransferase (adding 8 isopentenyl units) (EC 2.5.1.31), encoded by Ctha_2682 or MetaCyc_GHTO_2732_MONOMER. KEGG R06447.
- Farnesyl diphosphate + Isopentenyl diphosphate ⇌ diphosphate(3-) + Geranylgeranyl diphosphate in the intracellular. trans,trans-Farnesyl-diphosphate:isopentenyl-diphosphate farnesyltranstransferase (EC 2.5.1.29), encoded by Ctha_0404. KEGG R02061.
- Farnesyl diphosphate + 5 Isopentenyl diphosphate ⇌ 5 diphosphate(3-) + all-trans-Octaprenyl diphosphate in the intracellular. (2E,6E)-farnesyl-diphosphate:isopentenyl-diphosphate farnesyltranstransferase (adding 5 isopentenyl units) (EC 2.5.1.90), encoded by Ctha_2391. KEGG R09248.
- H2O + S-Farnesyl protein ⇌ a peptide + Protein C-terminal S-farnesyl-L-cysteine in the intracellular. CAAX protease (EC 3.4.22.-, 3.4.24.84), encoded by Ctha_1055. KEGG R09845.

Genes: Ctha_0174, MetaCyc_GHTO_174_MONOMER, Ctha_1044, MetaCyc_GHTO_1058_MONOMER, Ctha_2474, MetaCyc_GHTO_2522_MONOMER, Ctha_0721, MetaCyc_GHTO_725_MONOMER, Ctha_0565, MetaCyc_GHTO_568_MONOMER, Ctha_1524, MetaCyc_GHTO_1556_MONOMER, Ctha_0114, MetaCyc_GHTO_114_MONOMER, Ctha_0403, MetaCyc_GHTO_405_MONOMER, Ctha_0404, Ctha_2682, MetaCyc_GHTO_2732_MONOMER, Ctha_1271, MetaCyc_GHTO_821_MONOMER, MetaCyc_GHTO_1296_MONOMER, Ctha_2391, Ctha_1055